Thiamine metabolism in an organism or community that the file does not name
Subsystem of iNX1344_original (zoey-rw/soil_microbe_GEMs), a genome-scale metabolic model of an organism or community that the file does not name. It holds 16 reactions and 13 genes.

1. Rnxatu1158
   M00007 + M00038 => M00027 + M03892  (cytosol)
   Genes: Atu2568 Closed in the default model.

2. Rnxatu1167
   M03499 + M03892 + M03897 => 2 M00001 + M20246 + M03893  (cytosol)
   Genes: Atu2566 Closed in the default model.

3. AMPMS2
   M00001 + M00003 + M01997 => 3 M00079 + M00004 + 2 M00057 + M02378  (cytosol)
   Genes: Atu2569 Closed in the default model.

4. MoaD sulfuration (nadh, assumed)
   M00004 + M06569 + M06567 => M00003 + M00020 + M06571 + M06566  (cytosol)
   Genes: Atu1825 and Atu1127 Closed in the default model.

5. Rnxatu1166
   M00079 + M00020 + M00067 => M00002 + M00366  (cytosol)
   Genes: Atu2717

6. HETZK
   M00002 + M02296 => M00079 + M00008 + M02308  (cytosol)
   Genes: Atu3288 Closed in the default model.

7. Rnxatu1161
   M00079 + M00022 + M00117 => M00011 + M03499  (cytosol)
   Genes: Atu0745 Closed in the default model.

8. AHMMPS
   2 M00079 + M01997 => M00009 + M00262 + M01081  (cytosol)
   Genes: Atu2569 Closed in the default model.

9. HMPK1
   M00002 + M01081 => M00079 + M00008 + M02378  (cytosol)
   Genes: Atu3290 Closed in the default model.

10. Rnxatu1165
   M00079 + M00093 + M00279 + M00126 => M00314 + 2 M00052  (cytosol)
   Genes: Atu2131

11. PMPK
   M00002 + M02378 => M00008 + M02441  (cytosol)
   Genes: Atu3290 Closed in the default model.

12. Rnxatu1163
   M02441 + M20246 => M00013 + M00011 + M00926  (cytosol)
   Genes: Atu3289 or Atu3750 Closed in the default model.

13. Rnxatu1159
   M00013 + M00926 => M00079 + M02308 + M02441  (cytosol)
   Genes: Atu3750

14. ISC Cysteine desulfuration
   M00096 + M06566 => M00042 + M06567  (cytosol)
   Genes: Atu1825 Closed in the default model.

15. Rnxatu1160
   M00007 + M00001 + M00038 => M00027 + M00014 + M00049  (cytosol)
   Genes: Atu2330 or Atu2568 Closed in the default model.

16. Rnxatu1164
   M00096 => M00042 + M00086  (cytosol)
   Genes: Atu1825 Closed in the default model.